Arachidonic acid metabolism in Zymomonas mobilis subsp. mobilis (strain ATCC 10988 / DSM 424 / LMG 404 / NCIMB 8938 / NRRL B-806 / ZM1)
Subsystem of Path2Models BMID000000142374, a genome-scale metabolic model of Zymomonas mobilis subsp. mobilis (strain ATCC 10988 / DSM 424 / LMG 404 / NCIMB 8938 / NRRL B-806 / ZM1). It holds 1 reaction and 1 gene.
The model assigns no subsystems; reactions are grouped by the KEGG pathway of their KEGG reaction, so a group may be only a fragment of its pathway. Arrows are two-way because the pipeline did not curate directions.

1. (5-Glutamyl)-peptide:amino-acid 5-glutamyltransferase, EC 2.3.2.2
   H(+) + an L-amino acid + leukotriene C4 <=> 5-L-glutamyl amino acid + leukotriene D4  (intracellular)
   Genes: Zmob_1718